A KEGG organism pathway
Organism: Jeotgalicoccus sp. ATCC 8456 (Prokaryotes > Bacteria > Bacilli > Jeotgalicoccus) (part 2 of 2)
Derived from the reference map by orthology, which does not show that the pathway is active here.

## Further reactions
* Chorismate <=> Prephenate (R01715, EC 5.4.99.5). Catalysed by chorismate mutase: JEM45_06535.
* Phenylpyruvate <=> L-Phenylalanine. L-Phenylalanine + 2-Oxoglutarate <=> Phenylpyruvate + L-Glutamate (R00694, EC 2.6.1.1, 2.6.1.9). Catalysed by aspartate aminotransferase: JEM45_01865; histidinol-phosphate aminotransferase: JEM45_06765.
* Fe-coproporphyrin III <=> Heme. Fe-coproporphyrin III + 2 Hydrogen peroxide <=> Heme + 2 CO2 + 4 H2O (R11522, EC 1.3.98.5). Catalysed by hydrogen peroxide-dependent heme synthase: JEM45_08965.
* trans,trans-Farnesyl diphosphate <=> di-trans,poly-cis-Undecaprenyl diphosphate. trans,trans-Farnesyl diphosphate + 8 Isopentenyl diphosphate <=> di-trans,poly-cis-Undecaprenyl diphosphate + 8 Diphosphate (R06447, EC 2.5.1.31). Catalysed by undecaprenyl diphosphate synthase: JEM45_03605.
* trans,trans-Farnesyl diphosphate <=> all-trans-Heptaprenyl diphosphate. trans,trans-Farnesyl diphosphate + 4 Isopentenyl diphosphate <=> all-trans-Heptaprenyl diphosphate + 4 Diphosphate (R09247, EC 2.5.1.30). Catalysed by heptaprenyl diphosphate synthase component 2: JEM45_01950.
* Acyl-carrier protein + Malonyl-CoA <=> Malonyl-[acyl-carrier protein]. Malonyl-CoA + Acyl-carrier protein <=> CoA + Malonyl-[acyl-carrier protein] (R01626, EC 2.3.1.39). Catalysed by [acyl-carrier-protein] S-malonyltransferase: fabD (JEM45_03745).
* Acetyl-CoA <=> Malonyl-CoA. ATP + Acetyl-CoA + HCO3- <=> ADP + Orthophosphate + Malonyl-CoA (R00742, EC 6.4.1.2). Catalysed by acetyl-CoA carboxylase, biotin carboxylase subunit: accC (JEM45_02205), JEM45_10365; acetyl-CoA carboxylase carboxyl transferase subunit alpha: JEM45_01060; acetyl-CoA carboxylase carboxyl transferase subunit beta: JEM45_01055; acetyl-CoA carboxylase biotin carboxyl carrier protein: accB (JEM45_02210), JEM45_10360.
* Acetaldehyde <=> Acetate. Acetaldehyde + NAD+ + H2O <=> Acetate + NADH + H+ (R00710, EC 1.2.1.3). Catalysed by aldehyde dehydrogenase (NAD+): JEM45_06610, JEM45_06815.
* Acetate <=> Acetyl-CoA. ATP + Acetate + CoA <=> AMP + Diphosphate + Acetyl-CoA (R00235, EC 6.2.1.1). Catalysed by acetyl-CoA synthetase: acsA (JEM45_00810).
* Acetaldehyde <=> Acetate. Acetaldehyde + NADP+ + H2O <=> Acetate + NADPH + H+ (R00711, EC 1.2.1.-). Catalysed by aldehyde dehydrogenase: JEM45_07005.
* Malonyl-CoA <=> Dodecanoyl-[acyl-carrier protein]. Malonyl-CoA + Acetyl-CoA <=> Dodecanoyl-[acyl-carrier protein] (R11671). Catalysed by 3-oxoacyl-[acyl-carrier protein] reductase: JEM45_03505, fabG (JEM45_03740); enoyl-[acyl-carrier protein] reductase I: fabI (JEM45_04570); [acyl-carrier-protein] S-malonyltransferase: fabD.
* L-Aspartate <=> Oxaloacetate. L-Aspartate + 2-Oxoglutarate <=> Oxaloacetate + L-Glutamate (R00355, EC 2.6.1.1). Catalysed by aspartate aminotransferase: JEM45_01865.
* Oxaloacetate <=> Phosphoenolpyruvate. ATP + Oxaloacetate <=> ADP + Phosphoenolpyruvate + CO2 (R00341, EC 4.1.1.49). Catalysed by phosphoenolpyruvate carboxykinase (ATP): pckA (JEM45_00575).
* sn-Glycerol 1-phosphate <=> Heptaprenylglyceryl phosphate. sn-Glycerol 1-phosphate + all-trans-Heptaprenyl diphosphate <=> Heptaprenylglyceryl phosphate + Diphosphate (R12699, EC 2.5.1.-). Catalysed by heptaprenylglyceryl phosphate synthase: JEM45_10620.
* Heptaprenylglycerol <=> Diacetylheptaprenylglycerol. Heptaprenylglycerol + 2 Acetyl-CoA <=> Diacetylheptaprenylglycerol + 2 CoA (R12701, EC 2.3.1.-). Catalysed by heptaprenylglycerol acetyltransferase: JEM45_05165.
* Pyruvate <=> Phosphoenolpyruvate. ATP + Pyruvate <=> ADP + Phosphoenolpyruvate (R00200, EC 2.7.1.40). Catalysed by pyruvate kinase: pyk (JEM45_01070), JEM45_07070.
* Pyruvate <=> Acetyl-CoA. Pyruvate + CoA + NAD+ <=> Acetyl-CoA + CO2 + NADH + H+ (R00209, EC 1.2.1.104). Catalysed by pyruvate dehydrogenase E1 component subunit alpha: pdhA (JEM45_04240); pyruvate dehydrogenase E1 component subunit beta: JEM45_04235; dihydrolipoyl dehydrogenase: lpdA, JEM45_07890; pyruvate dehydrogenase E2 component (dihydrolipoyllysine-residue acetyltransferase): JEM45_04230.
* L-Tyrosine <=> 3-(4-Hydroxyphenyl)pyruvate. L-Tyrosine + 2-Oxoglutarate <=> 3-(4-Hydroxyphenyl)pyruvate + L-Glutamate (R00734, EC 2.6.1.1, 2.6.1.9). Catalysed by aspartate aminotransferase: JEM45_01865; histidinol-phosphate aminotransferase: JEM45_06765.
* Dimethylallyl diphosphate <=> tRNA containing 6-isopentenyladenosine. Dimethylallyl diphosphate + tRNA adenine <=> Diphosphate + tRNA containing 6-isopentenyladenosine (R01122, EC 2.5.1.75). Catalysed by tRNA dimethylallyltransferase: miaA (JEM45_03430).
* Dimethylallyl diphosphate <=> 1-Hydroxy-2-methyl-2-butenyl 4-diphosphate. Dimethylallyl diphosphate + 2 Oxidized ferredoxin + H2O <=> 1-Hydroxy-2-methyl-2-butenyl 4-diphosphate + 2 Reduced ferredoxin + 2 H+ (R08210, EC 1.17.7.4). Catalysed by 4-hydroxy-3-methylbut-2-en-1-yl diphosphate reductase: JEM45_02395.
* Diacetyl <=> (S)-Acetoin. Diacetyl + NADH + H+ <=> (S)-Acetoin + NAD+ (R09078, EC 1.1.1.304). Catalysed by meso-butanediol dehydrogenase / (S,S)-butanediol dehydrogenase / diacetyl reductase: JEM45_01565.
* L-Valine <=> 3-Methyl-2-oxobutanoic acid. L-Valine + H2O + NAD+ <=> 3-Methyl-2-oxobutanoic acid + Ammonia + NADH + H+ (R01434, EC 1.4.1.9). Catalysed by leucine dehydrogenase: JEM45_02140.
* L-Isoleucine <=> (S)-3-Methyl-2-oxopentanoic acid. L-Isoleucine + NAD+ + H2O <=> (S)-3-Methyl-2-oxopentanoic acid + Ammonia + NADH + H+ (R02196, EC 1.4.1.9). Catalysed by leucine dehydrogenase: JEM45_02140.
* 2-Oxoglutarate <=> Succinyl-CoA. 2-Oxoglutarate + CoA + NAD+ <=> Succinyl-CoA + CO2 + NADH + H+ (R08549, EC 1.2.1.105). Catalysed by 2-oxoglutarate dehydrogenase E1 component: JEM45_01715; dihydrolipoyl dehydrogenase: lpdA, JEM45_07890; 2-oxoglutarate dehydrogenase E2 component (dihydrolipoamide succinyltransferase): odhB (JEM45_01710).
* Uroporphyrinogen I <=> Coproporphyrinogen I. Uroporphyrinogen I <=> Coproporphyrinogen I + 4 CO2 (R04972, EC 4.1.1.37). Catalysed by uroporphyrinogen decarboxylase: hemE.
* Coproporphyrinogen III <=> Coproporphyrin III. Coproporphyrinogen III + 3 Oxygen <=> Coproporphyrin III + 3 Hydrogen peroxide (R04178, EC 1.3.3.15). Catalysed by protoporphyrinogen/coproporphyrinogen III oxidase: JEM45_00410.
* Heme <=> Heme O. Heme + H2O + trans,trans-Farnesyl diphosphate <=> Heme O + Diphosphate (R07411, EC 2.5.1.141). Catalysed by heme o synthase: JEM45_04090, JEM45_04970.
* 3-Phospho-D-glycerate <=> 3-Phospho-D-glyceroyl phosphate. ATP + 3-Phospho-D-glycerate <=> ADP + 3-Phospho-D-glyceroyl phosphate (R01512, EC 2.7.2.3). Catalysed by phosphoglycerate kinase: JEM45_05105.
* 3-Phospho-D-glycerate <=> 3-Phosphonooxypyruvate. 3-Phospho-D-glycerate + NAD+ <=> 3-Phosphonooxypyruvate + NADH + H+ (R01513, EC 1.1.1.95). Catalysed by D-3-phosphoglycerate dehydrogenase / 2-oxoglutarate reductase: JEM45_06475.
* L-Serine <=> Pyruvate. L-Serine <=> Pyruvate + Ammonia (R00220, EC 4.3.1.17, 4.3.1.19). Catalysed by L-serine dehydratase: sdaAA (JEM45_03770), sdaAB (JEM45_03775); threonine dehydratase: JEM45_04145, JEM45_10705.
* 2-(2'-Methylthio)ethylmalic acid <=> 3-(2'-Methylthio)ethylmalic acid (R08620, EC 4.2.1.170). Catalysed by 3-isopropylmalate/(R)-2-methylmalate dehydratase large subunit: leuC.
* 2-Oxo-5-methylthiopentanoic acid <=> Homomethionine. 2-Oxo-5-methylthiopentanoic acid + L-Amino acid <=> Homomethionine + 2-Oxo acid (R08622, EC 2.6.1.-). Catalysed by branched-chain amino acid aminotransferase: JEM45_09395.
* D-Glycerate <=> 2-Phospho-D-glycerate. D-Glycerate + ATP <=> 2-Phospho-D-glycerate + ADP (R08572, EC 2.7.1.165). Catalysed by glycerate 2-kinase: JEM45_05035, JEM45_08130.
* 2-Phospho-D-glycerate <=> Phosphoenolpyruvate. 2-Phospho-D-glycerate <=> Phosphoenolpyruvate + H2O (R00658, EC 4.2.1.11). Catalysed by enolase 1/2/3: eno (JEM45_05090).
* 2-Phospho-D-glycerate <=> 3-Phospho-D-glycerate (R01518, EC 5.4.2.12). Catalysed by 2,3-bisphosphoglycerate-independent phosphoglycerate mutase: JEM45_05095.
* Ammonia <=> Carbamoyl phosphate. ATP + Ammonia + HCO3- <=> ADP + Carbamoyl phosphate + H2O (R00150, EC 2.7.2.2). Catalysed by carbamate kinase: arcC (JEM45_03055).
* Ammonia <=> L-Glutamine. L-Glutamine + H2O <=> L-Glutamate + Ammonia (R00256, EC 3.5.1.2). Catalysed by phosphoribosylformylglycinamidine synthase subunit PurQ / glutaminase: purQ (JEM45_10405).
* L-Proline <=> (S)-1-Pyrroline-5-carboxylate. L-Proline + NAD+ <=> (S)-1-Pyrroline-5-carboxylate + NADH + H+ (R01248, EC 1.5.1.2). Catalysed by pyrroline-5-carboxylate reductase: proC (JEM45_06045).
* L-Proline <=> (S)-1-Pyrroline-5-carboxylate. L-Proline + NADP+ <=> (S)-1-Pyrroline-5-carboxylate + NADPH + H+ (R01251, EC 1.5.1.2). Catalysed by pyrroline-5-carboxylate reductase: proC.
* L-Proline <=> (S)-1-Pyrroline-5-carboxylate. L-Proline + Quinone <=> (S)-1-Pyrroline-5-carboxylate + Hydroquinone (R01253, EC 1.5.5.2). Catalysed by proline dehydrogenase: JEM45_00665.
* ATP + Glycerol <=> ADP + sn-Glycerol 3-phosphate (R00847, EC 2.7.1.30). Catalysed by glycerol kinase: glpK (JEM45_04670).
* Links D-Glyceraldehyde and D-Glycerate. D-Glyceraldehyde + NAD+ + H2O <=> D-Glycerate + NADH + H+ (R01752, EC 1.2.1.3). Catalysed by aldehyde dehydrogenase (NAD+): JEM45_06610, JEM45_06815.
* Phosphatidate <=> CDP-diacylglycerol. CTP + Phosphatidate <=> Diphosphate + CDP-diacylglycerol (R01799, EC 2.7.7.41). Catalysed by phosphatidate cytidylyltransferase: JEM45_03600.
* Phosphatidate <=> 1-Acyl-sn-glycerol 3-phosphate. Phosphatidate + CoA <=> 1-Acyl-sn-glycerol 3-phosphate + Acyl-CoA (R02241, EC 2.3.1.51). Catalysed by 1-acyl-sn-glycerol-3-phosphate acyltransferase: JEM45_01995.
* 1,2-Diacyl-sn-glycerol <=> Phosphatidate. ATP + 1,2-Diacyl-sn-glycerol <=> ADP + Phosphatidate (R02240, EC 2.7.1.107). Catalysed by diacylglycerol kinase (ATP): JEM45_10665.
* ADP <=> ATP. ATP + NDP <=> ADP + Nucleoside triphosphate (R00331, EC 2.7.4.6). Catalysed by nucleoside-diphosphate kinase: ndk (JEM45_01945).
* L-Ornithine <=> L-Glutamate 5-semialdehyde. L-Ornithine + 2-Oxoglutarate <=> L-Glutamate 5-semialdehyde + L-Glutamate (R00667, EC 2.6.1.13). Catalysed by ornithine--oxo-acid transaminase: JEM45_04785.
* sn-Glycerol 3-phosphate <=> Glycerone phosphate. sn-Glycerol 3-phosphate + NAD+ <=> Glycerone phosphate + NADH + H+ (R00842, EC 1.1.1.94). Catalysed by glycerol-3-phosphate dehydrogenase (NAD(P)+): JEM45_01980.
* sn-Glycerol 3-phosphate <=> Glycerone phosphate. sn-Glycerol 3-phosphate + NADP+ <=> Glycerone phosphate + NADPH + H+ (R00844, EC 1.1.1.94). Catalysed by glycerol-3-phosphate dehydrogenase (NAD(P)+): JEM45_01980.
* sn-Glycerol 3-phosphate <=> Glycerone phosphate. sn-Glycerol 3-phosphate + FAD <=> Glycerone phosphate + FADH2 (R00848, EC 1.1.5.3). Catalysed by glycerol-3-phosphate dehydrogenase: JEM45_04675.
* sn-Glycerol 3-phosphate <=> 1-Acyl-sn-glycerol 3-phosphate. Acyl phosphate + sn-Glycerol 3-phosphate <=> 1-Acyl-sn-glycerol 3-phosphate + Orthophosphate (R12241, EC 2.3.1.275). Catalysed by acyl phosphate:glycerol-3-phosphate acyltransferase: plsY (JEM45_01455).
* D-Ribulose 5-phosphate <=> D-Xylulose 5-phosphate (R01529, EC 5.1.3.1). Catalysed by ribulose-phosphate 3-epimerase: rpe (JEM45_03805).
* 2-Polyprenyl-6-methoxy-1,4-benzoquinone <=> 2-Polyprenyl-3-methyl-6-methoxy-1,4-benzoquinone. 2-Polyprenyl-6-methoxy-1,4-benzoquinone + S-Adenosyl-L-methionine <=> 2-Polyprenyl-3-methyl-6-methoxy-1,4-benzoquinone + S-Adenosyl-L-homocysteine (R08774). Catalysed by demethylmenaquinone methyltransferase / 2-methoxy-6-polyprenyl-1,4-benzoquinol methylase: JEM45_01955.
* D-Fructose 6-phosphate <=> D-Fructose 1,6-bisphosphate. ATP + D-Fructose 6-phosphate <=> ADP + D-Fructose 1,6-bisphosphate (R00756, EC 2.7.1.11). Catalysed by 6-phosphofructokinase 1: pfkA (JEM45_01065).
* D-Fructose 1,6-bisphosphate <=> Glycerone phosphate + D-Glyceraldehyde 3-phosphate (R01068, EC 4.1.2.13). Catalysed by fructose-bisphosphate aldolase, class I: JEM45_10065.
* D-Glyceraldehyde 3-phosphate <=> Glycerone phosphate (R01015, EC 5.3.1.1). Catalysed by triosephosphate isomerase (TIM): JEM45_05100.
* D-Glyceraldehyde 3-phosphate <=> 3-Phospho-D-glyceroyl phosphate. D-Glyceraldehyde 3-phosphate + Orthophosphate + NAD+ <=> 3-Phospho-D-glyceroyl phosphate + NADH + H+ (R01061, EC 1.2.1.59). Catalysed by glyceraldehyde-3-phosphate dehydrogenase (NAD(P)+) (phosphorylating): gap (JEM45_01110).
* D-Glyceraldehyde 3-phosphate <=> 3-Phospho-D-glyceroyl phosphate. D-Glyceraldehyde 3-phosphate + Orthophosphate + NADP+ <=> 3-Phospho-D-glyceroyl phosphate + NADPH + H+ (R01063, EC 1.2.1.59). Catalysed by glyceraldehyde-3-phosphate dehydrogenase (NAD(P)+) (phosphorylating): gap.
* D-Glyceraldehyde 3-phosphate + D-Fructose 6-phosphate <=> D-Erythrose 4-phosphate + D-Xylulose 5-phosphate. D-Fructose 6-phosphate + D-Glyceraldehyde 3-phosphate <=> D-Erythrose 4-phosphate + D-Xylulose 5-phosphate (R01067, EC 2.2.1.1). Catalysed by transketolase: tkt (JEM45_02995).
* D-Glyceraldehyde 3-phosphate + Sedoheptulose 7-phosphate <=> D-Xylulose 5-phosphate + D-Ribose 5-phosphate. Sedoheptulose 7-phosphate + D-Glyceraldehyde 3-phosphate <=> D-Ribose 5-phosphate + D-Xylulose 5-phosphate (R01641, EC 2.2.1.1). Catalysed by transketolase: tkt.
* D-Ribose 5-phosphate <=> 5-Phospho-alpha-D-ribose 1-diphosphate. ATP + D-Ribose 5-phosphate <=> AMP + 5-Phospho-alpha-D-ribose 1-diphosphate (R01049, EC 2.7.6.1). Catalysed by ribose-phosphate pyrophosphokinase: JEM45_08575.
* D-Ribose 5-phosphate <=> D-Ribulose 5-phosphate (R01056, EC 5.3.1.6). Catalysed by ribose 5-phosphate isomerase B: rpiB (JEM45_09600).
* D-Glyceraldehyde 3-phosphate + Sedoheptulose 7-phosphate <=> D-Erythrose 4-phosphate + D-Fructose 6-phosphate. Sedoheptulose 7-phosphate + D-Glyceraldehyde 3-phosphate <=> D-Erythrose 4-phosphate + D-Fructose 6-phosphate (R08575, EC 2.2.1.2). Catalysed by transaldolase: fsa (JEM45_09560).
* D-Fructose 6-phosphate <=> D-Fructose 1,6-bisphosphate. D-Fructose 1,6-bisphosphate + H2O <=> D-Fructose 6-phosphate + Orthophosphate (R00762, EC 3.1.3.11). Catalysed by fructose-1,6-bisphosphatase III: JEM45_06795.
* 2-Oxoadipate <=> Glutaryl-CoA. 2-Oxoadipate + CoA + NAD+ <=> Glutaryl-CoA + CO2 + NADH + H+ (R01933, EC 1.2.1.-). Catalysed by dihydrolipoyl dehydrogenase: lpdA, JEM45_07890; 2-oxoglutarate dehydrogenase E2 component (dihydrolipoamide succinyltransferase): odhB.
* Indole <=> L-Tryptophan. L-Serine + Indole <=> L-Tryptophan + H2O (R00674, EC 4.2.1.20). Catalysed by tryptophan synthase alpha chain: JEM45_04755; tryptophan synthase beta chain: trpB.
* 2,3,4,5-Tetrahydrodipicolinate <=> N-Acetyl-L-2-amino-6-oxopimelate. 2,3,4,5-Tetrahydrodipicolinate + Acetyl-CoA + H2O <=> N-Acetyl-L-2-amino-6-oxopimelate + CoA (R04364, EC 2.3.1.89). Catalysed by tetrahydrodipicolinate N-acetyltransferase: dapD (JEM45_01655).
* L-Arginine <=> Urea + L-Ornithine. L-Arginine + H2O <=> L-Ornithine + Urea (R00551, EC 3.5.3.1). Catalysed by arginase: rocF (JEM45_05975).
* Prephenate <=> 3-(4-Hydroxyphenyl)pyruvate. Prephenate + NAD+ <=> 3-(4-Hydroxyphenyl)pyruvate + CO2 + NADH + H+ (R01728, EC 1.3.1.12). Catalysed by prephenate dehydrogenase: JEM45_06545.
* Isocitrate <=> Oxalosuccinate. Isocitrate + NADP+ <=> Oxalosuccinate + NADPH + H+ (R01899, EC 1.1.1.42). Catalysed by isocitrate dehydrogenase: icd (JEM45_01085).
* Oxalosuccinate <=> 2-Oxoglutarate. Oxalosuccinate <=> 2-Oxoglutarate + CO2 (R00268, EC 1.1.1.42). Catalysed by isocitrate dehydrogenase: icd.
* (S)-Malate <=> Oxaloacetate. (S)-Malate + Quinone <=> Oxaloacetate + Hydroquinone (R00361, EC 1.1.5.4). Catalysed by malate dehydrogenase (quinone): mqo (JEM45_06565), mqo (JEM45_07175).
* (S)-Malate <=> Fumarate. (S)-Malate <=> Fumarate + H2O (R01082, EC 4.2.1.2). Catalysed by fumarate hydratase, class II: fumC (JEM45_00295).
* 1D-myo-Inositol 3-phosphate <=> myo-Inositol. 1D-myo-Inositol 3-phosphate + H2O <=> myo-Inositol + Orthophosphate (R01187, EC 3.1.3.25). Catalysed by myo-inositol-1(or 4)-monophosphatase: JEM45_04135.
* L-Homoserine <=> O-Succinyl-L-homoserine. Succinyl-CoA + L-Homoserine <=> CoA + O-Succinyl-L-homoserine (R01777, EC 2.3.1.46). Catalysed by homoserine O-succinyltransferase/O-acetyltransferase: metA (JEM45_06530).
* O-Succinyl-L-homoserine <=> Succinate + L-Cystathionine. O-Succinyl-L-homoserine + L-Cysteine <=> L-Cystathionine + Succinate (R03260, EC 2.5.1.48). Catalysed by cystathionine gamma-synthase: JEM45_06560, JEM45_07205.
* Succinate <=> Succinyl-CoA. ATP + Succinate + CoA <=> ADP + Orthophosphate + Succinyl-CoA (R00405, EC 6.2.1.5). Catalysed by succinyl-CoA synthetase alpha subunit: sucD (JEM45_03660); succinyl-CoA synthetase beta subunit: sucC (JEM45_03665).
* Succinate <=> Fumarate. Quinone + Succinate <=> Hydroquinone + Fumarate (R02164, EC 1.3.5.1). Catalysed by succinate dehydrogenase flavoprotein subunit: sdhA (JEM45_01220); succinate dehydrogenase iron-sulfur subunit: sdhB (JEM45_01225); succinate dehydrogenase cytochrome b subunit: JEM45_01215.
* L-Threonine <=> 2-Oxobutanoate. L-Threonine <=> 2-Oxobutanoate + Ammonia (R00996, EC 4.3.1.19). Catalysed by threonine dehydratase: JEM45_04145, JEM45_10705.
* Fe-coproporphyrin III <=> Coproporphyrin III. Fe-coproporphyrin III + 2 H+ <=> Coproporphyrin III + Fe2+ (R11329, EC 4.99.1.9). Catalysed by protoporphyrin/coproporphyrin ferrochelatase: hemH.
* Aminofructose 6-phosphate <=> Iminoerythrose 4-phosphate. Aminofructose 6-phosphate + D-Ribose 5-phosphate <=> Iminoerythrose 4-phosphate + Sedoheptulose 7-phosphate (R06590, EC 2.2.1.1). Catalysed by transketolase: tkt.
* AMP <=> ADP. ATP + AMP <=> 2 ADP (R00127, EC 2.7.4.3). Catalysed by adenylate kinase: JEM45_06310.
* IMP <=> 1-(5'-Phosphoribosyl)-5-formamido-4-imidazolecarboxamide. IMP + H2O <=> 1-(5'-Phosphoribosyl)-5-formamido-4-imidazolecarboxamide (R01127, EC 3.5.4.10). Catalysed by phosphoribosylaminoimidazolecarboxamide formyltransferase / IMP cyclohydrolase: purH (JEM45_10430).
* IMP <=> Xanthosine 5'-phosphate. IMP + NAD+ + H2O <=> Xanthosine 5'-phosphate + NADH + H+ (R01130, EC 1.1.1.205). Catalysed by IMP dehydrogenase: guaB (JEM45_07745).
* Xanthosine 5'-phosphate <=> Xanthine. Xanthosine 5'-phosphate + Diphosphate <=> Xanthine + 5-Phospho-alpha-D-ribose 1-diphosphate (R02142, EC 2.4.2.22, 2.4.2.8). Catalysed by hypoxanthine phosphoribosyltransferase: hpt (JEM45_08620); xanthine phosphoribosyltransferase: JEM45_10135.
* Xanthosine <=> Xanthine. Xanthosine + Orthophosphate <=> Xanthine + alpha-D-Ribose 1-phosphate (R02297, EC 2.4.2.1). Catalysed by purine-nucleoside phosphorylase: deoD (JEM45_01750).
* L-Asparagine <=> L-Aspartate. L-Asparagine + H2O <=> L-Aspartate + Ammonia (R00485, EC 3.5.1.1). Catalysed by L-asparaginase: JEM45_09975.
* 5-Phosphoribosylamine <=> 5-Phospho-alpha-D-ribose 1-diphosphate. 5-Phosphoribosylamine + Diphosphate + L-Glutamate <=> L-Glutamine + 5-Phospho-alpha-D-ribose 1-diphosphate + H2O (R01072, EC 2.4.2.14). Catalysed by amidophosphoribosyltransferase: JEM45_10415.
* L-Leucine <=> 4-Methyl-2-oxopentanoate. L-Leucine + H2O + NAD+ <=> 4-Methyl-2-oxopentanoate + Ammonia + NADH + H+ (R01088, EC 1.4.1.9). Catalysed by leucine dehydrogenase: JEM45_02140.
* L-Leucine <=> 4-Methyl-2-oxopentanoate. L-Leucine + 2-Oxoglutarate <=> 4-Methyl-2-oxopentanoate + L-Glutamate (R01090, EC 2.6.1.42). Catalysed by branched-chain amino acid aminotransferase: JEM45_09395.
* Apo-[acyl-carrier protein] <=> Acyl-carrier protein. CoA + Apo-[acyl-carrier protein] <=> Adenosine 3',5'-bisphosphate + Acyl-carrier protein (R01625, EC 2.7.8.7). Catalysed by holo-[acyl-carrier protein] synthase: acpS (JEM45_09780).
* (R,R)-Butane-2,3-diol <=> (R)-Acetoin. (R,R)-Butane-2,3-diol + NAD+ <=> (R)-Acetoin + NADH + H+ (R02946, EC 1.1.1.4). Catalysed by (R,R)-butanediol dehydrogenase / meso-butanediol dehydrogenase / diacetyl reductase: JEM45_00505; meso-butanediol dehydrogenase / (S,S)-butanediol dehydrogenase / diacetyl reductase: JEM45_01565.
* Links (S)-2-Methylbutanoyl-CoA and CoA. (S)-2-Methylbutanoyl-CoA + Enzyme N6-(dihydrolipoyl)lysine <=> CoA + [Dihydrolipoyllysine-residue (2-methylpropanoyl)transferase] S-(2-methylbutanoyl)dihydrolipoyllysine (R03174, EC 2.3.1.168). Catalysed by 2-oxoisovalerate dehydrogenase E2 component (dihydrolipoyl transacylase): JEM45_02115.
* (S,S)-Butane-2,3-diol <=> (S)-Acetoin. (S,S)-Butane-2,3-diol + NAD+ <=> (S)-Acetoin + NADH + H+ (R03707, EC 1.1.1.76). Catalysed by meso-butanediol dehydrogenase / (S,S)-butanediol dehydrogenase / diacetyl reductase: JEM45_01565.
* 5-Phosphoribosylamine <=> 5'-Phosphoribosylglycinamide. ATP + 5-Phosphoribosylamine + Glycine <=> ADP + Orthophosphate + 5'-Phosphoribosylglycinamide (R04144, EC 6.3.4.13). Catalysed by phosphoribosylamine---glycine ligase: JEM45_04315, JEM45_10435.
* 5'-Phosphoribosylglycinamide <=> 5'-Phosphoribosyl-N-formylglycinamide. 10-Formyltetrahydrofolate + 5'-Phosphoribosylglycinamide <=> Tetrahydrofolate + 5'-Phosphoribosyl-N-formylglycinamide (R04325, EC 2.1.2.2). Catalysed by phosphoribosylglycinamide formyltransferase 1: purN (JEM45_10425).
* 5'-Phosphoribosyl-N-formylglycinamide <=> 2-(Formamido)-N1-(5'-phosphoribosyl)acetamidine. ATP + 5'-Phosphoribosyl-N-formylglycinamide + L-Glutamine + H2O <=> ADP + Orthophosphate + 2-(Formamido)-N1-(5'-phosphoribosyl)acetamidine + L-Glutamate (R04463, EC 6.3.5.3). Catalysed by phosphoribosylformylglycinamidine synthase subunit PurS: purS (JEM45_10400); phosphoribosylformylglycinamidine synthase subunit PurQ / glutaminase: purQ; phosphoribosylformylglycinamidine synthase subunit PurL: purL (JEM45_10410).
* 2-(Formamido)-N1-(5'-phosphoribosyl)acetamidine <=> Aminoimidazole ribotide. ATP + 2-(Formamido)-N1-(5'-phosphoribosyl)acetamidine <=> ADP + Orthophosphate + Aminoimidazole ribotide (R04208, EC 6.3.3.1). Catalysed by phosphoribosylformylglycinamidine cyclo-ligase: JEM45_10420.
* Aminoimidazole ribotide <=> 5-Carboxyamino-1-(5-phospho-D-ribosyl)imidazole. ATP + Aminoimidazole ribotide + HCO3- <=> ADP + Orthophosphate + 5-Carboxyamino-1-(5-phospho-D-ribosyl)imidazole (R07404, EC 6.3.4.18). Catalysed by 5-(carboxyamino)imidazole ribonucleotide synthase: purK (JEM45_10390).
* 5-Carboxyamino-1-(5-phospho-D-ribosyl)imidazole <=> 1-(5-Phospho-D-ribosyl)-5-amino-4-imidazolecarboxylate (R07405, EC 5.4.99.18). Catalysed by 5-(carboxyamino)imidazole ribonucleotide mutase: purE (JEM45_10385).
* 1-(5-Phospho-D-ribosyl)-5-amino-4-imidazolecarboxylate <=> 1-(5'-Phosphoribosyl)-5-amino-4-(N-succinocarboxamide)-imidazole. ATP + 1-(5-Phospho-D-ribosyl)-5-amino-4-imidazolecarboxylate + L-Aspartate <=> ADP + Orthophosphate + 1-(5'-Phosphoribosyl)-5-amino-4-(N-succinocarboxamide)-imidazole (R04591, EC 6.3.2.6). Catalysed by phosphoribosylaminoimidazole-succinocarboxamide synthase: JEM45_08060, JEM45_10395.
* 1-(5'-Phosphoribosyl)-5-amino-4-(N-succinocarboxamide)-imidazole <=> 1-(5'-Phosphoribosyl)-5-amino-4-imidazolecarboxamide. 1-(5'-Phosphoribosyl)-5-amino-4-(N-succinocarboxamide)-imidazole <=> Fumarate + 1-(5'-Phosphoribosyl)-5-amino-4-imidazolecarboxamide (R04559, EC 4.3.2.2). Catalysed by adenylosuccinate lyase: purB (JEM45_10610).
* 1-(5'-Phosphoribosyl)-5-amino-4-imidazolecarboxamide <=> 1-(5'-Phosphoribosyl)-5-formamido-4-imidazolecarboxamide. 10-Formyltetrahydrofolate + 1-(5'-Phosphoribosyl)-5-amino-4-imidazolecarboxamide <=> Tetrahydrofolate + 1-(5'-Phosphoribosyl)-5-formamido-4-imidazolecarboxamide (R04560, EC 2.1.2.3). Catalysed by phosphoribosylaminoimidazolecarboxamide formyltransferase / IMP cyclohydrolase: purH.
* N6-Acetyl-LL-2,6-diaminoheptanedioate <=> N-Acetyl-L-2-amino-6-oxopimelate. N6-Acetyl-LL-2,6-diaminoheptanedioate + 2-Oxoglutarate <=> N-Acetyl-L-2-amino-6-oxopimelate + L-Glutamate (R04467, EC 2.6.1.-). Catalysed by aminotransferase: JEM45_09355.
* 2-Octaprenyl-6-methoxy-1,4-benzoquinone <=> 2-Octaprenyl-3-methyl-6-methoxy-1,4-benzoquinone. 2-Octaprenyl-6-methoxy-1,4-benzoquinone + S-Adenosyl-L-methionine <=> 2-Octaprenyl-3-methyl-6-methoxy-1,4-benzoquinone + S-Adenosyl-L-homocysteine (R04990). Catalysed by demethylmenaquinone methyltransferase / 2-methoxy-6-polyprenyl-1,4-benzoquinol methylase: JEM45_01955.
* meso-2,3-Butanediol <=> (S)-Acetoin. meso-2,3-Butanediol + NAD+ <=> (S)-Acetoin + NADH + H+ (R10504, EC 1.1.1.-). Catalysed by (R,R)-butanediol dehydrogenase / meso-butanediol dehydrogenase / diacetyl reductase: JEM45_00505.
* meso-2,3-Butanediol <=> (R)-Acetoin. meso-2,3-Butanediol + NAD+ <=> (R)-Acetoin + NADH + H+ (R10505, EC 1.1.1.-). Catalysed by meso-butanediol dehydrogenase / (S,S)-butanediol dehydrogenase / diacetyl reductase: JEM45_01565.
* Sucrose <=> D-Fructose. Sucrose + H2O <=> D-Fructose + D-Glucose (R00801, EC 3.2.1.20, 3.2.1.26). Catalysed by alpha-glucosidase: JEM45_07465; beta-fructofuranosidase: JEM45_09910.
* (S)-3-Methyl-2-oxopentanoic acid + Enzyme N6-(lipoyl)lysine <=> [Dihydrolipoyllysine-residue (2-methylpropanoyl)transferase] S-(2-methylbutanoyl)dihydrolipoyllysine + CO2 (R04225, EC 1.2.4.4). Catalysed by 2-oxoisovalerate dehydrogenase E1 component subunit alpha: JEM45_02125; 2-oxoisovalerate dehydrogenase E1 component subunit beta: JEM45_02120.
* Enzyme N6-(dihydrolipoyl)lysine + NAD+ <=> Enzyme N6-(lipoyl)lysine + NADH + H+ (R07618, EC 1.8.1.4). Catalysed by dihydrolipoyl dehydrogenase: lpdA, JEM45_07890.

## Other genes on the map
* plsX (JEM45_03750): phosphate acyltransferase PlsX [K03621; EC 2.3.1.274]
* plsX (JEM45_07235): phosphate acyltransferase PlsX [K03621; EC 2.3.1.274]

The pathway described above: Biosynthesis of secondary metabolites - Jeotgalicoccus sp. ATCC 8456
KEGG pathway jea01110

## Modules complete in this genome
* Valine/isoleucine biosynthesis, pyruvate => valine / 2-oxobutanoate => isoleucine (M00019)
* Cysteine biosynthesis, serine => cysteine (M00021)
* Shikimate pathway, phosphoenolpyruvate + erythrose-4P => chorismate (M00022)
* Riboflavin biosynthesis, plants and bacteria, GTP => riboflavin/FMN/FAD (M00125)
* Threonine biosynthesis, aspartate => homoserine => threonine (M00018)
* Leucine biosynthesis, 2-oxoisovalerate => 2-oxoisocaproate (M00432)

## Related pathways
* Glycolysis / Gluconeogenesis; Citrate cycle (TCA cycle); Pentose phosphate pathway; Ubiquinone and other terpenoid-quinone biosynthesis; Arginine biosynthesis; Purine metabolism; Alanine, aspartate and glutamate metabolism; Glycine, serine and threonine metabolism; Monobactam biosynthesis; Cysteine and methionine metabolism; Valine, leucine and isoleucine degradation; Valine, leucine and isoleucine biosynthesis; Lysine biosynthesis; Histidine metabolism; Tryptophan metabolism; Phenylalanine, tyrosine and tryptophan biosynthesis; Novobiocin biosynthesis; Phosphonate and phosphinate metabolism; Cyanoamino acid metabolism; Starch and sucrose metabolism; Glycerophospholipid metabolism; Glyoxylate and dicarboxylate metabolism; Butanoate metabolism; Riboflavin metabolism; Pantothenate and CoA biosynthesis; Porphyrin metabolism; Terpenoid backbone biosynthesis; Biosynthesis of various plant secondary metabolites
